Propanoate metabolism - Chlamydia psittaci CP3
KEGG pathway cpsc00640
Organism: Chlamydia psittaci CP3 (Prokaryotes > Bacteria > Chlamydiota > Chlamydia)
The steps and any description are KEGG's general ones. This genome's genes are matched to them by orthology.
Class: Metabolism > Carbohydrate metabolism

Reactions
* Thiamin diphosphate + 2-Oxobutanoate => 2-(alpha-Hydroxypropyl)thiamine diphosphate. 2-Oxobutanoate + Thiamin diphosphate <=> 2-(alpha-Hydroxypropyl)thiamine diphosphate + CO2 (R10996, EC 1.2.4.4). Catalysed by 2-oxoisovalerate dehydrogenase E1 component: B711_0381.
* 2-(alpha-Hydroxypropyl)thiamine diphosphate + Enzyme N6-(lipoyl)lysine <=> Enzyme N6-(S-propyldihydrolipoyl)lysine + Thiamin diphosphate (R10997, EC 1.2.4.4). Catalysed by 2-oxoisovalerate dehydrogenase E1 component: B711_0381.
* Enzyme N6-(dihydrolipoyl)lysine => Enzyme N6-(lipoyl)lysine. Enzyme N6-(dihydrolipoyl)lysine + NAD+ <=> Enzyme N6-(lipoyl)lysine + NADH + H+ (R07618, EC 1.8.1.4). Catalysed by dihydrolipoyl dehydrogenase: lpdA (B711_1065).
* Acetyl-CoA => Malonyl-CoA. ATP + Acetyl-CoA + HCO3- <=> ADP + Orthophosphate + Malonyl-CoA (R00742, EC 6.4.1.2). Catalysed by acetyl-CoA carboxylase, biotin carboxylase subunit: accC (B711_0640); acetyl-CoA carboxylase carboxyl transferase subunit alpha: accA (B711_0440); acetyl-CoA carboxylase carboxyl transferase subunit beta: B711_0400; acetyl-CoA carboxylase biotin carboxyl carrier protein: B711_0638.
* Succinate <=> Succinyl-CoA. ATP + Succinate + CoA <=> ADP + Orthophosphate + Succinyl-CoA (R00405, EC 6.2.1.5). Catalysed by succinyl-CoA synthetase alpha subunit: sucD (B711_0898); succinyl-CoA synthetase beta subunit: sucC (B711_0899).

Compounds on the reference map, across all species
Acetyl-CoA; Succinate; Thiamin diphosphate; Malonyl-CoA; Succinyl-CoA; beta-Alanine; Propanoyl-CoA; 2-Oxobutanoate; Glycerone phosphate; Propanoate; (S)-Lactate; 3-Oxopropanoate; (S)-Lactaldehyde; Propanal; Acrylic acid; Methylglyoxal; Propane-1,2-diol; (S)-Methylmalonyl-CoA; Propynoate; Lactoyl-CoA; Propenoyl-CoA; 3-Hydroxypropanoate; (R)-Methylmalonyl-CoA; Methylmalonate; 2-Methylcitrate; beta-Alanyl-CoA; Propanoyl phosphate; (Z)-But-2-ene-1,2,3-tricarboxylate; (2S,3R)-3-Hydroxybutane-1,2,3-tricarboxylate; Hydroxyacetone; 3-Hydroxypropionyl-CoA; Propane-1-ol; Propionyladenylate; 2-Hydroxybutanoic acid; 3-Oxopropionyl-CoA; (S)-Methylmalonate semialdehyde; Enzyme N6-(lipoyl)lysine; Enzyme N6-(dihydrolipoyl)lysine; 2-(alpha-Hydroxypropyl)thiamine diphosphate; Enzyme N6-(S-propyldihydrolipoyl)lysine; 2-Methyl-trans-aconitate

Related pathways
* Glycolysis / Gluconeogenesis; Citrate cycle (TCA cycle); Glycine, serine and threonine metabolism; Cysteine and methionine metabolism; Valine, leucine and isoleucine degradation; Pyruvate metabolism; Pantothenate and CoA biosynthesis
